EMBL GEMs Porphyromonas somerae KA00683: Lipopolysaccharide Biosynthesis / Recycling
Organism: Porphyromonas somerae KA00683
17 reactions and 13 genes.
The model file names no subsystems; reactions are grouped by the subsystem or pathway that their identifiers have in BiGG, VMH, KEGG or MetaCyc, so a group may be only a fragment of its pathway.

1. 3-deoxy -D-manno-octulosonic -acid 8-phosphate synthase (KDOPS), EC 2.5.1.55
   D-Arabinose 5-phosphate + H2O + Phosphoenolpyruvate → 3-Deoxy-D-manno-octulosonate 8-phosphate + Phosphate  (cytosol)
   Genes: WP_044115265.1

2. 3-deoxy-manno-octulosonate-8-phosphatase (KDOPP), EC 3.1.3.45
   H2O + 3-Deoxy-D-manno-octulosonate 8-phosphate → 3-Deoxy-D-manno-2-octulosonate + Phosphate  (cytosol)
   Genes: WP_009432122.1

3. 3-deoxy-manno-octulosonate cytidylyltransferase (KDOCT2), EC 2.7.7.38
   CTP + 3-Deoxy-D-manno-2-octulosonate → CMP-3-deoxy-D-manno-octulosonate + Diphosphate  (cytosol)
   Genes: WP_060936014.1

4. 3-deoxy-D-manno-octulosonic acid transferase (MOAT), EC 2.4.99.12
   CMP-3-deoxy-D-manno-octulosonate + 2,3,2'3'-Tetrakis(beta-hydroxymyristoyl)-D-glucosaminyl-1,6-beta-D-glucosamine 1,4'-bisphosphate → CMP + H+ + KDO-lipid IV(A)  (cytosol)

5. 3-deoxy-D-manno-octulosonic acid transferase (MOAT2), EC 2.4.99.13
   CMP-3-deoxy-D-manno-octulosonate + KDO-lipid IV(A) → CMP + H+ + KDO(2)-lipid IV(A)  (cytosol)

6. Endotoxin Synthesis (lauroyl transferase) (EDTXS1), EC 2.3.1.241
   Dodecanoyl-ACP (n-C12:0ACP) + KDO(2)-lipid IV(A) → Acyl carrier protein + KDO(2)-lipid IV(A) with laurate  (cytosol)

7. UDP-N-acetylglucosamine acyltransferase (UAGAAT), EC 2.3.1.129
   (R)-3-Hydroxytetradecanoyl-[acyl-carrier protein] + UDP-N-acetyl-D-glucosamine ⇌ Acyl carrier protein + UDP-3-O-(3-hydroxytetradecanoyl)-N-acetylglucosamine  (cytosol)
   Genes: WP_009432919.1 or WP_060934813.1

8. UDP-3-O-acetylglucosamine deacetylase (UHGADA), EC 3.5.1.108
   H2O + UDP-3-O-(3-hydroxytetradecanoyl)-N-acetylglucosamine → Acetate + UDP-3-O-(3-hydroxytetradecanoyl)-D-glucosamine  (cytosol)
   Genes: WP_060936192.1

9. UDP-3-O-(3-hydroxymyristoyl)glucosamine acyltransferase (U23GAAT), EC 2.3.1.191
   (R)-3-Hydroxytetradecanoyl-[acyl-carrier protein] + UDP-3-O-(3-hydroxytetradecanoyl)-D-glucosamine → Acyl carrier protein + H+ + UDP-2,3-bis(3-hydroxytetradecanoyl)glucosamine  (cytosol)
   Genes: WP_060936193.1

10. Lipid A disaccaride synthase (LPADSS), EC 2.4.1.182
   2,3-Bis(3-hydroxytetradecanoyl)-beta-D-glucosaminyl 1-phosphate + UDP-2,3-bis(3-hydroxytetradecanoyl)glucosamine → H+ + Lipid A Disaccharide + UDP  (cytosol)
   Genes: WP_060935406.1

11. Tetraacyldisaccharide 4'kinase (TDSK), EC 2.7.1.130
   ATP + Lipid A Disaccharide → ADP + H+ + 2,3,2'3'-Tetrakis(beta-hydroxymyristoyl)-D-glucosaminyl-1,6-beta-D-glucosamine 1,4'-bisphosphate  (cytosol)
   Genes: WP_060935286.1

12. UDP-sugar hydrolase (USHD), EC 3.6.1.54
   H2O + UDP-2,3-bis(3-hydroxytetradecanoyl)glucosamine → 2 H+ + 2,3-Bis(3-hydroxytetradecanoyl)-beta-D-glucosaminyl 1-phosphate + UMP  (cytosol)
   Genes: WP_060935703.1

13. Endotoxin Synthesis (myristoyl transferase) (EDTXS2), EC 2.3.1.243
   KDO(2)-lipid IV(A) with laurate + Myristoyl-ACP (n-C14:0ACP) → Acyl carrier protein + KDO(2)-lipid (A)  (cytosol)

14. Lipid A transport via ABC system (periplasm) (LIPAabcpp)
   ATP [cytosol] + H2O [cytosol] + KDO(2)-lipid (A) [cytosol] → ADP [cytosol] + H+ [cytosol] + Phosphate [cytosol] + KDO(2)-lipid (A) [periplasm]
   Genes: WP_060935001.1 or WP_060935576.1

15. Phosphoethanolamine transferase (c-C16:1) (PETNT161pp)
   KDO(2)-lipid (A) + Phosphatidylethanolamine (dihexadec-9enoyl, n-C16:1) → 1,2-Diacyl-sn-glycerol (dihexadec-9-enoyl, n-C16:1) + Phosphoethanolamine KDO(2)-lipid (A)  (periplasm)
   Genes: WP_060935243.1

16. Phosphoethanolamine lipid A transport via vector (periplasm to extracellular) (ENLIPAtex)
   Phosphoethanolamine KDO(2)-lipid (A) [periplasm] → Phosphoethanolamine KDO(2)-lipid (A) [extracellular space]

17. Phosphoethanolamine transferase (c-C16:1) (PETNT181pp)
   KDO(2)-lipid (A) + Phosphatidylethanolamine (dioctadec-11-enoyl, n-C18:1) → 1,2-Diacyl-sn-glycerol (dioctadec-11-enoyl, n-C18:1) + Phosphoethanolamine KDO(2)-lipid (A)  (periplasm)
   Genes: WP_060935243.1